One subsystem of . (ModelSEED/MicrobiomeNotebooks), a genome-scale metabolic model of Acidaminococcus intestini: 10 reactions and 5 genes.
The model file names no subsystems; reactions are grouped by the subsystem or pathway that their identifiers have in BiGG, VMH, KEGG or MetaCyc, so a group may be only a fragment of its pathway.

reaction | equation | compartment | EC | gene rule | PMID
D-ribulose 5-phosphate formate-lyase (L-3,4-dihydroxybutan-2-one 4-phosphate-forming) | D-Ribulose5-phosphate -> Formate + H+ + 3-4-dihydroxy-2-butanone4-phosphate | cytosol | 4.1.99.12 | FCJLID_01265 | -
5-amino-6-(D-ribitylamino)uracil butanedionetransferase | 4--1-D-Ribitylamino-5-aminouracil + 3-4-dihydroxy-2-butanone4-phosphate -> 2 H2O + Phosphate + H+ + 6-7-Dimethyl-8--1-D-ribityllumazine | cytosol | 2.5.1.78 | FCJLID_01270 | -
6,7-Dimethyl-8-(1-D-ribityl)lumazine:6,7-dimethyl-8-(1-D-ribityl)lumazine 2,3-butanediyltransferase | H+ + 2 6-7-Dimethyl-8--1-D-ribityllumazine -> Riboflavin + 4--1-D-Ribitylamino-5-aminouracil | cytosol | 2.5.1.9 | FCJLID_01260 | -
ATP:riboflavin 5'-phosphotransferase | ATP + Riboflavin <-> ADP + FMN + H+ | cytosol | 2.7.1.26 | FCJLID_04220 | -
ATP:FMN adenylyltransferase | ATP + FMN -> PPi + FAD | cytosol | 2.7.7.2 | FCJLID_04220 | -
GTP 7,8-8,9-dihydrolase (diphosphate-forming) | 3 H2O + GTP -> PPi + Formate + 3 H+ + 2,5-Diamino-6-(5'-phosphoribosylamino)-4-pyrimidineone | cytosol | 3.5.4.25 | FCJLID_01265 | -
2,5-Diamino-6-hydroxy-4-(5-phosphoribosylamino)-pyrimidine 2-aminohydrolase | H2O + H+ + 2,5-Diamino-6-(5'-phosphoribosylamino)-4-pyrimidineone -> NH3 + 5-Amino-6--5-phosphoribosylaminouracil | cytosol | 3.5.4.26 | FCJLID_01255 | -
5-amino-6-(5-phosphoribitylamino)uracil:NADP+ 1'-oxidoreductase | NADP + 5-Amino-6--5-phosphoribitylaminouracil <-> NADPH + H+ + 5-Amino-6--5-phosphoribosylaminouracil | cytosol | 1.1.1.193 | FCJLID_01255 | -
2,5-diamino-6-ribitylamino-4(3H)-pyrimidinone 5'-phosphate deaminase | H2O + H+ + 2,5-diamino-6-ribitylamino-4(3H)-pyrimidinone 5'-phosphate -> NH3 + 5-Amino-6--5-phosphoribitylaminouracil | cytosol | 3.5.4.- | FCJLID_01255 | -
pyrimidine phosphatase | H2O + 5-Amino-6--5-phosphoribitylaminouracil -> Phosphate + 4--1-D-Ribitylamino-5-aminouracil | cytosol | 3.1.3.-, 3.1.3.104 | - | -

Subsystem: Riboflavin metabolism